# Cardiolipin Biosynthesis CL(i-13:0/a-15:0/i-19:0/18:2(9Z,11Z))[rac] (SMP0364793)

Organism: Homo sapiens
Category: Metabolite Pathway / Metabolic

## Description
Cardiolipin (CL) is an important component of the inner mitochondrial membrane where it constitutes about 20% of the total lipid composition. It is essential for the optimal function of numerous enzymes that are involved in mitochondrial energy metabolism (Wikipedia). Cardiolipin biosynthesis occurs mainly in the mitochondria, but there also exists an alternative synthesis route for CDP-diacylglycerol that takes place in the endoplasmic reticulum. This second route may supplement this pathway. All membrane-localized enzymes are coloured dark green in the image. First, dihydroxyacetone phosphate (or glycerone phosphate) from glycolysis is used by the cytosolic enzyme glycerol-3-phosphate dehydrogenase [NAD(+)] to synthesize sn-glycerol 3-phosphate. Second, the mitochondrial outer membrane enzyme glycerol-3-phosphate acyltransferase esterifies an acyl-group to the sn-1 position of sn-glycerol 3-phosphate to form 1-acyl-sn-glycerol 3-phosphate (lysophosphatidic acid or LPA). Third, the enzyme 1-acyl-sn-glycerol-3-phosphate acyltransferase converts LPA into phosphatidic acid (PA or 1,2-diacyl-sn-glycerol 3-phosphate) by esterifying an acyl-group to the sn-2 position of the glycerol backbone. PA is then transferred to the inner mitochondrial membrane to continue cardiolipin synthesis. Fourth, magnesium-dependent phosphatidate cytidylyltransferase catalyzes the conversion of PA into CDP-diacylglycerol. Fifth, CDP-diacylglycerol--glycerol-3-phosphate 3-phosphatidyltransferase synthesizes phosphatidylglycerophosphate (PGP). Sixth, phosphatidylglycerophosphatase and protein-tyrosine phosphatase dephosphorylates PGP to form phosphatidylglycerol (PG). Last, cardiolipin synthase catalyzes the synthesis of cardiolipin by transferring a phosphatidyl group from a second CDP-diacylglycerol to PG. It requires a divalent metal cation cofactor.

## Proteins
Glycerol-3-phosphate dehydrogenase [NAD(+)], cytoplasmic (GPD1, P21695); 1-Acyl-sn-glycerol-3-phosphate acyltransferase epsilon (AGPAT5, Q9NUQ2); Phosphatidate cytidylyltransferase 2 (CDS2, O95674); CDP-diacylglycerol--glycerol-3-phosphate 3-phosphatidyltransferase, mitochondrial (PGS1, Q32NB8); Phosphatidylglycerophosphatase and protein-tyrosine phosphatase 1 (PTPMT1, Q8WUK0); Cardiolipin synthase (CRLS1, Q9UJA2); Glycerol-3-phosphate acyltransferase

## Genes in the diagram
GPAM

## Metabolites
Anteisopentadecanoyl-CoA; CDP-DG(i-13:0/a-15:0); CDP-DG(i-19:0/18:2(9Z,11Z)); Coenzyme A; Cytidine monophosphate; Cytidine triphosphate; Dihydroxyacetone phosphate; Glycerol 3-phosphate; Hydrogen Ion; Isotridecanoyl-CoA; LysoPA(i-13:0/0:0); NAD; NADH; PA(i-13:0/a-15:0); PG(16:0/16:0); PGP(i-13:0/a-15:0); Phosphate; Pyrophosphate; Water

## Reactions among these elements
1. Dihydroxyacetone phosphate + NADH => Glycerol 3-phosphate + NAD; catalysed by Glycerol-3-phosphate dehydrogenase [NAD(+)], cytoplasmic (GPD1)
2. Isotridecanoyl-CoA + Glycerol 3-phosphate => Coenzyme A + LysoPA(i-13:0/0:0); catalysed by Glycerol-3-phosphate acyltransferase (GPAM)
3. LysoPA(i-13:0/0:0) + Anteisopentadecanoyl-CoA => PA(i-13:0/a-15:0) + Coenzyme A; catalysed by 1-Acyl-sn-glycerol-3-phosphate acyltransferase epsilon (AGPAT5)
4. Cytidine triphosphate + PA(i-13:0/a-15:0) => Pyrophosphate + CDP-DG(i-13:0/a-15:0); catalysed by Phosphatidate cytidylyltransferase 2 (CDS2)
5. CDP-DG(i-13:0/a-15:0) + Glycerol 3-phosphate => PGP(i-13:0/a-15:0) + Cytidine monophosphate; catalysed by CDP-diacylglycerol--glycerol-3-phosphate 3-phosphatidyltransferase, mitochondrial (PGS1)

## References
PMID 16678169, PMID 21173190, PMID 22409430, PMID 18238778, PMID 16460752, PMID 24549054, PMID 7772607, PMID 14702039, PMID 17974005